698954.3 (emmamglass/bacterialvaginosis_interactions): Transport
Organism: Gardnerella vaginalis 6420B
61 reactions.
The model file names no subsystems; reactions are grouped by the subsystem or pathway that their identifiers have in BiGG, VMH, KEGG or MetaCyc, so a group may be only a fragment of its pathway.

1. Fe (III) Reductase (methylmenaquinone 7: 2H per 2 e-) (rxn13703_c)
   2 fe3 [extracellular] + methymenaquinol 7 [extracellular] <=> 2 Fe2+ [cytosol] + methylmenaquinone 7 [cytosol] + 2 H+ [cytosol]

2. Sulfite Reductase (methylmenaquinone) (rxn13746_c)
   Sulfite [extracellular] + 3 methymenaquinol 7 [extracellular] <=> 3 H2O [cytosol] + H2S [cytosol] + 3 methylmenaquinone 7 [cytosol]

3. Tetrathionate Reductase (rxn13752_c)
   Tetrathionate [extracellular] + methymenaquinol 7 [extracellular] <=> 2 H2S2O3 [cytosol] + methylmenaquinone 7 [cytosol]

4. Co(III) Reductase: S. oneidensis (rxn13679_c)
   methymenaquinol 7 [extracellular] + 2 Co3+ [extracellular] <=> 2 H+ [cytosol] + 2 Co2+ [cytosol] + methylmenaquinone 7 [cytosol]

5. cobalt (Co+2) transport via diffusion (extracellular to periplasm) (rxn08241_c)
   Co2+ [extracellular] <=> Co2+ [cytosol]

6. LalaDgluMdapDala (pentapeptide) transport via diffusion (extracellular to periplasm) (rxn08009_c)
   L-alanine-D-glutamate-meso-2,6-diaminoheptanedioate-D-alanine [extracellular] <=> L-alanine-D-glutamate-meso-2,6-diaminoheptanedioate-D-alanine [cytosol]

7. all-trans-Octaprenyl diphosphate (rxn09732_c)
   Farnesylfarnesylgeraniol [extracellular] <=> Farnesylfarnesylgeraniol [cytosol]

8. magnesium transport in/out via permease (no H+) (rxn05616_c), EC 1.A.35.-.-
   Mg [extracellular] <=> Mg [cytosol]

9. sphinganine 1-phosphate endoplasmic reticular transport (rxn13396_c)
   Sphinganine 1-phosphate [extracellular] <=> Sphinganine 1-phosphate [cytosol]

10. Dipeptide transport (ala-gln) (rxn30269_c)
   L-ala-L-gln [extracellular] <=> L-ala-L-gln [cytosol]

11. L-Prolinylglycine transport via diffusion (extracellular to periplasm) (rxn09190_c)
   L-Prolinylglycine [extracellular] <=> L-Prolinylglycine [cytosol]

12. Intracellular_FADH2_transport (rxn32642_c)
   FADH2 [extracellular] <=> FADH2 [cytosol]

13. catechol transport via diffusion (extracellular to periplasm) (rxn12789_c)
   Catechol [extracellular] <=> Catechol [cytosol]

14. Transport of dethiobiotin, mitochondrial (rxn13121_c)
   Dethiobiotin [extracellular] <=> Dethiobiotin [cytosol]

15. - (rxn32282_c)
   Malonyl-CoA [extracellular] <=> Malonyl-CoA [cytosol]

16. Acyl-[acyl-carrier-protein] transporter, mitochondrial (rxn13157_c)
   hexadecanoyl-acp [extracellular] <=> hexadecanoyl-acp [cytosol]

17. JM_Cre_733 (rxn34088_c)
   H+ [extracellular] + Citrate [extracellular] + Oxaloacetate [extracellular] <=> Citrate [cytosol] + Oxaloacetate [cytosol] + H+ [cytosol]

18. Dipeptide transport (met-ala) (rxn30281_c)
   L-met-L-ala [extracellular] <=> L-met-L-ala [cytosol]

19. Fructoselysine transport via proton symport (periplasm) (rxn08533_c)
   fructoselysine [extracellular] + H+ [extracellular] <=> H+ [cytosol] + fructoselysine [cytosol]

20. fructoselysine transporter via diffusion (extracellular) (rxn08534_c)
   fructoselysine [extracellular] <=> fructoselysine [cytosol]

21. calcium (Ca+2) transport via diffusion (extracellular to periplasm) (rxn08186_c)
   Ca2+ [extracellular] <=> Ca2+ [cytosol]

22. sulfate transport exchange via proton symport (rxn10604_c)
   H+ [extracellular] + Sulfite [extracellular] <=> H+ [cytosol] + Sulfite [cytosol]

23. 5-Methyltetrahydrofolate mitochondrial transport via diffusion (rxn09789_c)
   5-Methyltetrahydrofolate [extracellular] <=> 5-Methyltetrahydrofolate [cytosol]

24. D-alanyl-D-alanine (DalaDala) transport via diffusion (extracellular to periplasm) (rxn08099_c)
   Ala-Ala [extracellular] <=> Ala-Ala [cytosol]

25. fatty acid peroxisomal transport via ABC system (rxn09851_c)
   Tetradecenoyl-CoA [extracellular] + H2O [extracellular] + ATP [cytosol] <=> Tetradecenoyl-CoA [cytosol] + ADP [cytosol] + Phosphate [cytosol] + H+ [cytosol]

26. Mitochondrial thiamine pyrophosphate carrier 1 (rxn13096_c)
   TPP [extracellular] <=> TPP [cytosol]

27. fatty acid peroxisomal transport (rxn09842_c)
   tetracosanoate [extracellular] <=> tetracosanoate [cytosol]

28. TRANS-RXN0-480.cp (rxn29220_c)
   Selenocysteine [extracellular] <=> Selenocysteine [cytosol]

29. Acyl-[acyl-carrier-protein] transporter, mitochondrial (rxn13152_c)
   Acetyl-ACP [extracellular] <=> Acetyl-ACP [cytosol]

30. manganese transport in via permease (no H+) (rxn08947_c)
   Mn2+ [extracellular] <=> Mn2+ [cytosol]

31. TRANS-RXN0-479.cp (rxn29219_c)
   Selenite [extracellular] + H2O [extracellular] + ATP [cytosol] <=> ADP [cytosol] + Phosphate [cytosol] + H+ [cytosol] + Selenite [cytosol]

32. rxn43341_c, EC 7.2.4.2
   Oxaloacetate [extracellular] + H+ [extracellular] + 2 Na+ [extracellular] <=> CO2 [cytosol] + Pyruvate [cytosol] + 2 Na+ [cytosol]

33. Farnesyl Pyrophosphate Transport (rxn34371_c)
   Farnesyldiphosphate [extracellular] <=> Farnesyldiphosphate [cytosol]

34. 3-Methyl-2-oxopentanoate transport, diffusion, mitochondrial (rxn09798_c)
   3MOP [extracellular] <=> 3MOP [cytosol]

35. dAMP transport via diffusion (extracellular to periplasm) (rxn08303_c)
   dAMP [extracellular] <=> dAMP [cytosol]

36. Trans-Rxnavi-26433.Ce.Brachyexp.Cpd0-1133_Cpd0-1133 (rxn29456_c)
   Celloheptaose [extracellular] <=> Celloheptaose [cytosol]

37. squalene endoplamic reticular transport (rxn09639_c)
   Supraene [extracellular] <=> Supraene [cytosol]

38. 3-methyl-2-oxobutanoate transport, diffusion (rxn34138_c)
   3-Methyl-2-oxobutanoate [extracellular] <=> 3-Methyl-2-oxobutanoate [cytosol]

39. Dipeptide transport (ala-his) (rxn30265_c)
   L-ala-L-his [extracellular] <=> L-ala-L-his [cytosol]

40. Chloride/Proton Antiport (rxn08233_c)
   2 Cl- [extracellular] + H+ [extracellular] <=> H+ [cytosol] + 2 Cl- [cytosol]

41. UDP-N-acetyl-D-glucosamine transport via diffusion (extracellular to periplasm) (rxn09342_c)
   UDP-N-acetylglucosamine [extracellular] <=> UDP-N-acetylglucosamine [cytosol]

42. Dipeptide transport (ala-leu) (rxn30267_c)
   L-ala-L-leu [extracellular] <=> L-ala-L-leu [cytosol]

43. Cotransport of L-glycine and H+ (rxn42058_c)
   2 Glycine [extracellular] + 2 H+ [extracellular] <=> 2 Glycine [cytosol] + 2 H+ [cytosol]

44. Nonpolar-Amino-Acid-Transporting Atpase (rxn05179_c), EC 3.6.3.22
   L-Isoleucine [extracellular] + H2O [extracellular] + ATP [cytosol] => ADP [cytosol] + Phosphate [cytosol] + H+ [cytosol] + L-Isoleucine [cytosol]

45. ATP phosphohydrolase (polar-amino-acid-importing) (rxn18579_c), EC 3.6.3.21
   H2O [extracellular] + ATP [cytosol] + L-Tyrosine [extracellular] => ADP [cytosol] + Phosphate [cytosol] + H+ [cytosol] + L-Tyrosine [cytosol]

46. L-asparagine transport via ABC system (periplasm) (rxn08160_c), EC 3.6.3.21
   H2O [extracellular] + ATP [cytosol] + L-Asparagine [extracellular] => ADP [cytosol] + Phosphate [cytosol] + H+ [cytosol] + L-Asparagine [cytosol]

47. Trans-Rxnbwi-115637.Ce.Maizeexp.Trp_Trp (rxn05663_c), EC 2.A.3.1.-
   L-Tryptophan [extracellular] + H+ [extracellular] <=> L-Tryptophan [cytosol] + H+ [cytosol]

48. sodium independent glutamine/arginine exchange (rxn27379_c)
   L-Arginine [extracellular] + L-Glutamine [extracellular] <=> L-Arginine [cytosol] + L-Glutamine [cytosol]

49. glucose transport via diffusion (extracellular to periplasm) (rxn08617_c)
   D-Glucose [extracellular] <=> D-Glucose [cytosol]

50. - (rxn32502_c)
   L-Glutamate [extracellular] + L-Proline [extracellular] <=> L-Glutamate [cytosol] + L-Proline [cytosol]

51. Cotransport of L-histidine and H+ (rxn44825_c)
   2 H+ [extracellular] + 2 L-Histidine [extracellular] <=> 2 H+ [cytosol] + 2 L-Histidine [cytosol]

52. Cotransport of L-methionine and H+ (rxn47471_c)
   2 L-Methionine [extracellular] + 2 H+ [extracellular] <=> 2 L-Methionine [cytosol] + 2 H+ [cytosol]

53. Cotransport of L-cysteine and H+ (rxn47074_c)
   2 H+ [extracellular] + 2 L-Cysteine [extracellular] <=> 2 H+ [cytosol] + 2 L-Cysteine [cytosol]

54. L-Valine Transport In Via Sodium Symport (rxn05242_c)
   L-Valine [extracellular] + Na+ [extracellular] <=> L-Valine [cytosol] + Na+ [cytosol]

55. Aspartate:Na+ symporter (rxn34357_c)
   L-Aspartate [extracellular] + Na+ [extracellular] <=> L-Aspartate [cytosol] + Na+ [cytosol]

56. Atp Phosphohydrolase (Polar-Amino-Acid-Importing) (rxn05169_c), EC 3.6.3.21
   L-Threonine [extracellular] + H2O [extracellular] + ATP [cytosol] => ADP [cytosol] + Phosphate [cytosol] + H+ [cytosol] + L-Threonine [cytosol]

57. Cotransport of L-phenylalanine and H+ (rxn40745_c)
   2 L-Phenylalanine [extracellular] + 2 H+ [extracellular] <=> 2 L-Phenylalanine [cytosol] + 2 H+ [cytosol]

58. Cotransport of L-alanine and H+ (rxn47859_c)
   2 L-Alanine [extracellular] + 2 H+ [extracellular] <=> 2 L-Alanine [cytosol] + 2 H+ [cytosol]

59. Cotransport of L-leucine and H+ (rxn46214_c)
   2 H+ [extracellular] + 2 L-Leucine [extracellular] <=> 2 H+ [cytosol] + 2 L-Leucine [cytosol]

60. L-Lysine Transport Out Via Proton Antiport Reversible (rxn05305_c)
   L-Lysine [extracellular] + H+ [extracellular] <=> L-Lysine [cytosol] + H+ [cytosol]

61. Cotransport of L-serine and H+ (rxn42988_c)
   2 L-Serine [extracellular] + 2 H+ [extracellular] <=> 2 L-Serine [cytosol] + 2 H+ [cytosol]